A KEGG organism pathway
Organism: Mycolicibacterium boenickei (Prokaryotes > Bacteria > Actinomycetota > Mycolicibacterium)
Genes are placed on KEGG's reference pathway by orthology. The organism may not use every step.

Reaction sequence 1
Step 1: beta-D-Glucose 6-phosphate => D-Glucono-1,5-lactone 6-phosphate. beta-D-Glucose 6-phosphate + NADP+ <=> D-Glucono-1,5-lactone 6-phosphate + NADPH + H+ (R02736, EC 1.1.1.363, 1.1.1.49). Catalysed by glucose-6-phosphate 1-dehydrogenase: zwf (MBOE_45400). Alternatively: beta-D-Glucose 6-phosphate + NAD+ <=> D-Glucono-1,5-lactone 6-phosphate + NADH + H+ (R10907, EC 1.1.1.363). Catalysed by glucose-6-phosphate 1-dehydrogenase: zwf.
Step 2: D-Glucono-1,5-lactone 6-phosphate => 6-Phospho-D-gluconate. D-Glucono-1,5-lactone 6-phosphate + H2O <=> 6-Phospho-D-gluconate (R02035, EC 3.1.1.31). Catalysed by 6-phosphogluconolactonase: pgl (MBOE_45420).
Step 3: 6-Phospho-D-gluconate => D-Ribulose 5-phosphate. 6-Phospho-D-gluconate + NADP+ <=> D-Ribulose 5-phosphate + CO2 + NADPH + H+ (R01528, EC 1.1.1.44). Catalysed by 6-phosphogluconate dehydrogenase: MBOE_12290, gnd (MBOE_40570). Alternatively: 6-Phospho-D-gluconate + NAD+ <=> D-Ribulose 5-phosphate + CO2 + NADH + H+ (R10221, EC 1.1.1.343). Catalysed by 6-phosphogluconate dehydrogenase: MBOE_12290, gnd.
Step 4: D-Ribulose 5-phosphate <=> D-Xylulose 5-phosphate (R01529, EC 5.1.3.1). Catalysed by ribulose-phosphate 3-epimerase: rpe (MBOE_45710).
Step 5: From the product of step 3: D-Ribulose 5-phosphate <=> D-Ribose 5-phosphate. D-Ribose 5-phosphate <=> D-Ribulose 5-phosphate (R01056, EC 5.3.1.6). Catalysed by ribose 5-phosphate isomerase B: derI1 (MBOE_19510), MBOE_33340.
Step 6: D-Ribose 5-phosphate + D-Xylulose 5-phosphate <=> Sedoheptulose 7-phosphate + D-Glyceraldehyde 3-phosphate. Sedoheptulose 7-phosphate + D-Glyceraldehyde 3-phosphate <=> D-Ribose 5-phosphate + D-Xylulose 5-phosphate (R01641, EC 2.2.1.1). Catalysed by transketolase: MBOE_19560, MBOE_19570, tkt (MBOE_45380).
Step 7: Sedoheptulose 7-phosphate + D-Glyceraldehyde 3-phosphate <=> D-Erythrose 4-phosphate + D-Fructose 6-phosphate (R08575, EC 2.2.1.2). Catalysed by transaldolase: tal (MBOE_45390).
Step 8: D-Erythrose 4-phosphate + D-Xylulose 5-phosphate <=> D-Fructose 6-phosphate + D-Glyceraldehyde 3-phosphate. D-Fructose 6-phosphate + D-Glyceraldehyde 3-phosphate <=> D-Erythrose 4-phosphate + D-Xylulose 5-phosphate (R01067, EC 2.2.1.1). Catalysed by transketolase: MBOE_19560, MBOE_19570, tkt.
Step 9: D-Fructose 6-phosphate <=> alpha-D-Glucose 6-phosphate. alpha-D-Glucose 6-phosphate <=> D-Fructose 6-phosphate (R13199, EC 5.3.1.9). Catalysed by glucose-6-phosphate isomerase: pgi (MBOE_24120).
Step 10: alpha-D-Glucose 6-phosphate <=> beta-D-Glucose 6-phosphate (R02739, EC 5.3.1.9). Catalysed by glucose-6-phosphate isomerase: pgi.

Reaction sequence 2
Step 1: alpha-D-Glucose => alpha-D-Glucose 6-phosphate. ATP + alpha-D-Glucose <=> ADP + alpha-D-Glucose 6-phosphate (R01786, EC 2.7.1.2). Catalysed by glucokinase: MBOE_62760. Alternatively: Polyphosphate + alpha-D-Glucose <=> Polyphosphate + alpha-D-Glucose 6-phosphate (R02189, EC 2.7.1.63). Catalysed by polyphosphate glucokinase: MBOE_48160.
Step 2: alpha-D-Glucose 6-phosphate <=> D-Fructose 6-phosphate. Reaction R13199 (pgi), as in step 9 of reaction sequence 1.
Step 3: D-Fructose 6-phosphate => D-Fructose 1,6-bisphosphate. ATP + D-Fructose 6-phosphate <=> ADP + D-Fructose 1,6-bisphosphate (R00756, EC 2.7.1.11). Catalysed by ATP-dependent phosphofructokinase / diphosphate-dependent phosphofructokinase: pfkA (MBOE_51800).
Step 4: D-Fructose 1,6-bisphosphate <=> Glycerone phosphate + D-Glyceraldehyde 3-phosphate (R01068, EC 4.1.2.13). Catalysed by fructose-bisphosphate aldolase, class I: MBOE_41620; fructose-bisphosphate aldolase, class II: fbaA (MBOE_18950).
Step 5: Glycerone phosphate <=> D-Glyceraldehyde 3-phosphate. D-Glyceraldehyde 3-phosphate <=> Glycerone phosphate (R01015, EC 5.3.1.1). Catalysed by triosephosphate isomerase (TIM): tpiA (MBOE_45510).
Step 6: D-Glyceraldehyde 3-phosphate <=> 3-Phospho-D-glyceroyl phosphate. D-Glyceraldehyde 3-phosphate + Orthophosphate + NAD+ <=> 3-Phospho-D-glyceroyl phosphate + NADH + H+ (R01061, EC 1.2.1.12). Catalysed by glyceraldehyde 3-phosphate dehydrogenase (phosphorylating): MBOE_16240, gapA (MBOE_45530).
Step 7: 3-Phospho-D-glyceroyl phosphate <=> 3-Phospho-D-glycerate. ATP + 3-Phospho-D-glycerate <=> ADP + 3-Phospho-D-glyceroyl phosphate (R01512, EC 2.7.2.3). Catalysed by phosphoglycerate kinase: pgk (MBOE_45520).
Step 8: 3-Phospho-D-glycerate <=> 2-Phospho-D-glycerate. 2-Phospho-D-glycerate <=> 3-Phospho-D-glycerate (R01518, EC 5.4.2.11). Catalysed by 2,3-bisphosphoglycerate-dependent phosphoglycerate mutase: gpmA (MBOE_02490).
Step 9: 2-Phospho-D-glycerate <=> Phosphoenolpyruvate. 2-Phospho-D-glycerate <=> Phosphoenolpyruvate + H2O (R00658, EC 4.2.1.11). Catalysed by enolase 1/2/3: eno (MBOE_25560).
Step 10: Phosphoenolpyruvate => Pyruvate. ATP + Pyruvate <=> ADP + Phosphoenolpyruvate (R00200, EC 2.7.1.40). Catalysed by pyruvate kinase: pyk (MBOE_43980).

Reaction sequence 3
Step 1: Acetyl-CoA + Oxaloacetate <=> Citrate. Citrate + CoA <=> Acetyl-CoA + H2O + Oxaloacetate (R00351, EC 2.3.3.1, 2.3.3.5). Catalysed by citrate synthase: MBOE_22660, gltA (MBOE_22700), gltA1 (MBOE_32930).
Step 2: Citrate => Isocitrate. Citrate <=> cis-Aconitate + H2O (R01325, EC 4.2.1.3). Catalysed by aconitate hydratase: MBOE_01600, acnA (MBOE_45050). Then: Isocitrate <=> cis-Aconitate + H2O (R01900, EC 4.2.1.3). Catalysed by aconitate hydratase: MBOE_01600, acnA. Alternatively: Citrate <=> Isocitrate (R01324, EC 4.2.1.3). Catalysed by aconitate hydratase: MBOE_01600, acnA.
Step 3: Isocitrate => 2-Oxoglutarate. Isocitrate + NADP+ <=> Oxalosuccinate + NADPH + H+ (R01899, EC 1.1.1.42). Catalysed by isocitrate dehydrogenase: MBOE_57500. Then: Oxalosuccinate <=> 2-Oxoglutarate + CO2 (R00268, EC 1.1.1.42). Catalysed by isocitrate dehydrogenase: MBOE_57500. Alternatively: Isocitrate + NADP+ <=> 2-Oxoglutarate + CO2 + NADPH + H+ (R00267, EC 1.1.1.42). Catalysed by isocitrate dehydrogenase: MBOE_57500.
Step 4: 2-Oxoglutarate + Enzyme N6-(lipoyl)lysine => [Dihydrolipoyllysine-residue succinyltransferase] S-succinyldihydrolipoyllysine. 2-Oxoglutarate + Thiamin diphosphate <=> 3-Carboxy-1-hydroxypropyl-ThPP + CO2 (R00621, EC 1.2.4.2). Catalysed by multifunctional 2-oxoglutarate metabolism enzyme: kgd (MBOE_29080). Then: 3-Carboxy-1-hydroxypropyl-ThPP + Enzyme N6-(lipoyl)lysine <=> [Dihydrolipoyllysine-residue succinyltransferase] S-succinyldihydrolipoyllysine + Thiamin diphosphate (R03316, EC 1.2.4.2). Catalysed by multifunctional 2-oxoglutarate metabolism enzyme: kgd. Alternatively: 2-Oxoglutarate + Enzyme N6-(lipoyl)lysine <=> [Dihydrolipoyllysine-residue succinyltransferase] S-succinyldihydrolipoyllysine + CO2 (R01700, EC 1.2.4.2). Catalysed by multifunctional 2-oxoglutarate metabolism enzyme: kgd.
Step 5: [Dihydrolipoyllysine-residue succinyltransferase] S-succinyldihydrolipoyllysine => Succinyl-CoA + Enzyme N6-(dihydrolipoyl)lysine. Succinyl-CoA + Enzyme N6-(dihydrolipoyl)lysine <=> CoA + [Dihydrolipoyllysine-residue succinyltransferase] S-succinyldihydrolipoyllysine (R02570, EC 2.3.1.61). Catalysed by multifunctional 2-oxoglutarate metabolism enzyme: kgd.
Step 6: Enzyme N6-(dihydrolipoyl)lysine => Enzyme N6-(lipoyl)lysine. Enzyme N6-(dihydrolipoyl)lysine + NAD+ <=> Enzyme N6-(lipoyl)lysine + NADH + H+ (R07618, EC 1.8.1.4). Catalysed by dihydrolipoyl dehydrogenase: lpdA (MBOE_02810), pdhD (MBOE_18470).
  Alternative to steps 4-5: 2-Oxoglutarate <=> Succinyl-CoA. 2 Reduced ferredoxin + Succinyl-CoA + CO2 + 2 H+ <=> 2 Oxidized ferredoxin + 2-Oxoglutarate + CoA (R01197, EC 1.2.7.11, 1.2.7.3). Catalysed by 2-oxoglutarate/2-oxoacid ferredoxin oxidoreductase subunit alpha: MBOE_33720; 2-oxoglutarate/2-oxoacid ferredoxin oxidoreductase subunit beta: orB (MBOE_33730).
Step 7: Succinyl-CoA <=> Succinate. ATP + Succinate + CoA <=> ADP + Orthophosphate + Succinyl-CoA (R00405, EC 6.2.1.5). Catalysed by succinyl-CoA synthetase alpha subunit: sucD (MBOE_24270); succinyl-CoA synthetase beta subunit: sucC (MBOE_24260).
Step 8: Succinate <=> Fumarate. Quinone + Succinate <=> Hydroquinone + Fumarate (R02164, EC 1.3.5.1). Catalysed by succinate dehydrogenase flavoprotein subunit: sdhA_1 (MBOE_15770), sdhA_2 (MBOE_57160); succinate dehydrogenase iron-sulfur subunit: MBOE_15760, sdhB (MBOE_57170); succinate dehydrogenase cytochrome b subunit: sdhC (MBOE_57140); succinate dehydrogenase membrane anchor subunit: MBOE_57150; succinate dehydrogenase flavoprotein subunit: frdA (MBOE_23110); succinate dehydrogenase iron-sulfur subunit: MBOE_23100; succinate dehydrogenase subunit C: frdC (MBOE_23090); succinate dehydrogenase subunit D: frdD (MBOE_23080).
Step 9: Fumarate <=> (S)-Malate. (S)-Malate <=> Fumarate + H2O (R01082, EC 4.2.1.2). Catalysed by fumarate hydratase, class II: fumC (MBOE_27150).
Step 10: (S)-Malate => Oxaloacetate. (S)-Malate + NAD+ <=> Oxaloacetate + NADH + H+ (R00342, EC 1.1.1.37). Catalysed by malate dehydrogenase: mdh (MBOE_56300). Alternatively: (S)-Malate + Quinone <=> Oxaloacetate + Hydroquinone (R00361, EC 1.1.5.4). Catalysed by malate dehydrogenase (quinone): mqo (MBOE_49610).

Reaction sequence 4 (genes listed for only part of it)
Step 1: Oxaloacetate + Propanoyl-CoA <=> 2-Methylcitrate. 2-Methylcitrate + CoA <=> Propanoyl-CoA + Oxaloacetate + H2O (R00931, EC 2.3.3.5). Catalysed by 2-methylcitrate synthase: gltA1.
Step 2: 2-Methylcitrate => 2-Methyl-trans-aconitate. Reaction R11263. No gene is listed for this step.
Step 3: 2-Methyl-trans-aconitate => (Z)-But-2-ene-1,2,3-tricarboxylate. Reaction R11264. No gene is listed for this step.
  Alternative to steps 2-3: 2-Methylcitrate => (Z)-But-2-ene-1,2,3-tricarboxylate. 2-Methylcitrate <=> (Z)-But-2-ene-1,2,3-tricarboxylate + H2O (R04424, EC 4.2.1.79). Catalysed by 2-methylcitrate dehydratase: MBOE_32910.
Step 4: (Z)-But-2-ene-1,2,3-tricarboxylate <=> (2S,3R)-3-Hydroxybutane-1,2,3-tricarboxylate. (2S,3R)-3-Hydroxybutane-1,2,3-tricarboxylate <=> (Z)-But-2-ene-1,2,3-tricarboxylate + H2O (R04425, EC 4.2.1.99). Catalysed by aconitate hydratase A / 2-methylisocitrate dehydratase: MBOE_01600, acnA.
Step 5: (2S,3R)-3-Hydroxybutane-1,2,3-tricarboxylate <=> Succinate. (2S,3R)-3-Hydroxybutane-1,2,3-tricarboxylate <=> Pyruvate + Succinate (R00409, EC 4.1.3.30). Catalysed by isocitrate/methylisocitrate lyase: aceA_1 (MBOE_02720), aceA_2 (MBOE_39940); methylisocitrate lyase: prpB (MBOE_32920).
Step 6: Succinate <=> Fumarate. Reaction R02164 (sdhA_1, sdhA_2, MBOE_15760, sdhB, sdhC, MBOE_57150, frdA, MBOE_23100, frdC, frdD), as in step 8 of reaction sequence 3.
Step 7: Fumarate <=> (S)-Malate. Reaction R01082 (fumC), as in step 9 of reaction sequence 3.
Step 8: (S)-Malate => Oxaloacetate. Reaction R00342 (mdh), as in step 10 of reaction sequence 3. Alternatively: Reaction R00361 (mqo), as in step 10 of reaction sequence 3.

Reaction sequence 5
Step 1: Acetyl-CoA + Oxaloacetate <=> Citrate. Reaction R00351 (MBOE_22660, gltA, gltA1), as in step 1 of reaction sequence 3.
Step 2: Citrate => cis-Aconitate. Reaction R01325 (MBOE_01600, acnA), as in step 2 of reaction sequence 3.
Step 3: cis-Aconitate => Isocitrate. Reaction R01900 (MBOE_01600, acnA), as in step 2 of reaction sequence 3.
Step 4: Isocitrate => Glyoxylate. Isocitrate <=> Succinate + Glyoxylate (R00479, EC 4.1.3.1). Catalysed by isocitrate/methylisocitrate lyase: aceA_1, aceA_2.
Step 5: Acetyl-CoA + Glyoxylate <=> (S)-Malate. (S)-Malate + CoA <=> Acetyl-CoA + H2O + Glyoxylate (R00472, EC 2.3.3.9). Catalysed by malate synthase: glcB (MBOE_40500).
Step 6: (S)-Malate <=> Oxaloacetate. Reaction R00342 (mdh), as in step 10 of reaction sequence 3.

Reaction sequence 6
Step 1: Glycine + Lipoylprotein <=> [Protein]-S8-aminomethyldihydrolipoyllysine + CO2 (R03425, EC 1.4.4.2). Catalysed by glycine cleavage system P protein (glycine dehydrogenase): gcvP_1 (MBOE_18410), gcvP_2 (MBOE_40480).
Step 2: [Protein]-S8-aminomethyldihydrolipoyllysine + Tetrahydrofolate <=> Dihydrolipoylprotein + 5,10-Methylenetetrahydrofolate + Ammonia (R04125, EC 2.1.2.10). Catalysed by glycine cleavage system T protein (aminomethyltransferase): gcvT_1 (MBOE_18420), gcvT_2 (MBOE_36510).
Step 3: Dihydrolipoylprotein => Lipoylprotein. Dihydrolipoylprotein + NAD+ <=> Lipoylprotein + NADH + H+ (R03815, EC 1.8.1.4). Catalysed by dihydrolipoyl dehydrogenase: lpdA, pdhD.
Step 4: From the substrate of step 2: Glycine + Tetrahydrofolate => Ammonia + 5,10-Methylenetetrahydrofolate. Glycine + Tetrahydrofolate + NAD+ <=> 5,10-Methylenetetrahydrofolate + Ammonia + CO2 + NADH + H+ (R01221, EC 1.4.1.27). Catalysed by glycine cleavage system P protein (glycine dehydrogenase): gcvP_1, gcvP_2; dihydrolipoyl dehydrogenase: lpdA, pdhD; glycine cleavage system T protein (aminomethyltransferase): gcvT_1, gcvT_2; glycine cleavage system H protein: gcvH_1 (MBOE_18430), gcvH_2 (MBOE_40430).

Reaction sequence 7
Step 1: 3-Phospho-D-glycerate => 3-Phosphonooxypyruvate. 3-Phospho-D-glycerate + NAD+ <=> 3-Phosphonooxypyruvate + NADH + H+ (R01513, EC 1.1.1.95). Catalysed by D-3-phosphoglycerate dehydrogenase / 2-oxoglutarate reductase: serA_2 (MBOE_51650).
Step 2: 3-Phosphonooxypyruvate => O-Phospho-L-serine. O-Phospho-L-serine + 2-Oxoglutarate <=> 3-Phosphonooxypyruvate + L-Glutamate (R04173, EC 2.6.1.52). Catalysed by phosphoserine aminotransferase: serC (MBOE_22550).
Step 3: O-Phospho-L-serine => L-Serine. O-Phospho-L-serine + H2O <=> L-Serine + Orthophosphate (R00582, EC 3.1.3.3). Catalysed by phosphoserine phosphatase: serB (MBOE_52180).

Reaction sequence 8
Step 1: Propanoyl-CoA => (S)-Methylmalonyl-CoA. ATP + Propanoyl-CoA + HCO3- <=> ADP + Orthophosphate + (S)-Methylmalonyl-CoA (R01859, EC 6.4.1.3). Catalysed by acetyl-CoA/propionyl-CoA/long-chain acyl-CoA carboxylase, biotin carboxylase, biotin carboxyl carrier protein: MBOE_56280; acetyl-CoA/propionyl-CoA carboxylase carboxyl transferase subunit: MBOE_35980; propionyl-CoA/long-chain acyl-CoA carboxylase carboxyl transferase subunit: MBOE_56200; acyl-CoA carboxylase epsilon subunit: MBOE_56210.
Step 2: (S)-Methylmalonyl-CoA => (R)-Methylmalonyl-CoA. (R)-Methylmalonyl-CoA <=> (S)-Methylmalonyl-CoA (R02765, EC 5.1.99.1). Catalysed by methylmalonyl-CoA/ethylmalonyl-CoA epimerase: mce (MBOE_30530).
Step 3: (R)-Methylmalonyl-CoA <=> Succinyl-CoA (R00833, EC 5.4.99.2). Catalysed by methylmalonyl-CoA mutase: MBOE_44890, mutA (MBOE_44900); methylmalonyl-CoA mutase, N-terminal domain: MBOE_31060; methylmalonyl-CoA mutase, C-terminal domain: MBOE_31070.

Reaction sequence 9
Step 1: Acetyl-CoA <=> Acetyl phosphate. Acetyl-CoA + Orthophosphate <=> CoA + Acetyl phosphate (R00230, EC 2.3.1.8). Catalysed by phosphate acetyltransferase: pta (MBOE_19270).
Step 2: Acetyl phosphate <=> Acetate. ATP + Acetate <=> ADP + Acetyl phosphate (R00315, EC 2.7.2.1). Catalysed by acetate kinase: ackA (MBOE_19280).

Reaction sequence 10 (genes listed for only part of it)
Step 1: CO2 + D-Ribulose 1,5-bisphosphate => 3-Phospho-D-glycerate. Reaction R00024. No gene is listed for this step.
Step 2: 3-Phospho-D-glycerate <=> 3-Phospho-D-glyceroyl phosphate. Reaction R01512 (pgk), as in step 7 of reaction sequence 2.
Step 3: 3-Phospho-D-glyceroyl phosphate <=> D-Glyceraldehyde 3-phosphate. Reaction R01061 (MBOE_16240, gapA), as in step 6 of reaction sequence 2.
Step 4: D-Glyceraldehyde 3-phosphate <=> Glycerone phosphate. Reaction R01015 (tpiA), as in step 5 of reaction sequence 2.
Step 5: D-Glyceraldehyde 3-phosphate + Glycerone phosphate <=> D-Fructose 1,6-bisphosphate. Reaction R01068 (MBOE_41620, fbaA), as in step 4 of reaction sequence 2.
Step 6: D-Fructose 1,6-bisphosphate => D-Fructose 6-phosphate. D-Fructose 1,6-bisphosphate + H2O <=> D-Fructose 6-phosphate + Orthophosphate (R00762, EC 3.1.3.11). Catalysed by fructose-1,6-bisphosphatase II: glpX (MBOE_27160).
Step 7: D-Fructose 6-phosphate + D-Glyceraldehyde 3-phosphate <=> D-Erythrose 4-phosphate + D-Xylulose 5-phosphate. Reaction R01067 (MBOE_19560, MBOE_19570, tkt), as in step 8 of reaction sequence 1.
Step 8: D-Erythrose 4-phosphate + Glycerone phosphate => Sedoheptulose 1,7-bisphosphate. Sedoheptulose 1,7-bisphosphate <=> Glycerone phosphate + D-Erythrose 4-phosphate (R01829, EC 4.1.2.13). Catalysed by fructose-bisphosphate aldolase, class I: MBOE_41620; fructose-bisphosphate aldolase, class II: fbaA.
Step 9: From the product of step 7: D-Erythrose 4-phosphate + D-Fructose 6-phosphate <=> Sedoheptulose 7-phosphate + D-Glyceraldehyde 3-phosphate. Reaction R08575 (tal), as in step 7 of reaction sequence 1.
Step 10: From the product of step 8: Sedoheptulose 1,7-bisphosphate => Sedoheptulose 7-phosphate. Reaction R01845. No gene is listed for this step.
Step 11: Sedoheptulose 7-phosphate + D-Glyceraldehyde 3-phosphate <=> D-Ribose 5-phosphate + D-Xylulose 5-phosphate. Reaction R01641 (MBOE_19560, MBOE_19570, tkt), as in step 6 of reaction sequence 1.
Step 12: D-Ribose 5-phosphate <=> D-Ribulose 5-phosphate. Reaction R01056 (derI1, MBOE_33340), as in step 5 of reaction sequence 1.
Step 13: From the product of step 11: D-Xylulose 5-phosphate <=> D-Ribulose 5-phosphate. Reaction R01529 (rpe), as in step 4 of reaction sequence 1.
Step 14: D-Ribulose 5-phosphate => D-Ribulose 1,5-bisphosphate. Reaction R01523. No gene is listed for this step.

Reaction sequence 11 (genes listed for only part of it)
Step 1: Acetyl-CoA <=> Pyruvate. 2 Reduced ferredoxin + Acetyl-CoA + CO2 + 2 H+ <=> 2 Oxidized ferredoxin + Pyruvate + CoA (R01196, EC 1.2.7.11). Catalysed by 2-oxoglutarate/2-oxoacid ferredoxin oxidoreductase subunit alpha: MBOE_33720; 2-oxoglutarate/2-oxoacid ferredoxin oxidoreductase subunit beta: orB.
Step 2: Pyruvate => Phosphoenolpyruvate. Reaction R00199 or R00206. No gene is listed for this step.
Step 3: Phosphoenolpyruvate => Oxaloacetate. Orthophosphate + Oxaloacetate <=> H2O + Phosphoenolpyruvate + CO2 (R00345, EC 4.1.1.31). Catalysed by phosphoenolpyruvate carboxylase: ppc (MBOE_45480).
  Alternative to steps 2-3: Pyruvate => Oxaloacetate. ATP + Pyruvate + HCO3- <=> ADP + Orthophosphate + Oxaloacetate (R00344, EC 6.4.1.1). Catalysed by pyruvate carboxylase: pyc_1 (MBOE_32940), pyc_2 (MBOE_51290).
Step 4: Oxaloacetate <=> (S)-Malate. Reaction R00342 (mdh), as in step 10 of reaction sequence 3.
Step 5: (S)-Malate <=> Fumarate. Reaction R01082 (fumC), as in step 9 of reaction sequence 3.
Step 6: Fumarate <=> Succinate. Reaction R02164 (sdhA_1, sdhA_2, MBOE_15760, sdhB, sdhC, MBOE_57150, frdA, MBOE_23100, frdC, frdD), as in step 8 of reaction sequence 3.
Step 7: Succinate <=> Succinyl-CoA. Reaction R00405 (sucD, sucC), as in step 7 of reaction sequence 3.
Step 8: Succinyl-CoA <=> 2-Oxoglutarate. Reaction R01197 (MBOE_33720, orB), as in the alternative to steps 4-5 of reaction sequence 3.
Step 9: 2-Oxoglutarate <=> Isocitrate. Reaction R00267 (MBOE_57500), as in step 3 of reaction sequence 3.
Step 10: Isocitrate => cis-Aconitate. Reaction R01900 (MBOE_01600, acnA), as in step 2 of reaction sequence 3.
Step 11: cis-Aconitate => Citrate. Reaction R01325 (MBOE_01600, acnA), as in step 2 of reaction sequence 3.
Step 12: Citrate => (3S)-Citryl-CoA. Reaction R01322. No gene is listed for this step.
Step 13: (3S)-Citryl-CoA => Oxaloacetate + Acetyl-CoA. Reaction R00354. No gene is listed for this step.

Reaction sequence 12 (genes listed for only part of it)
Step 1: D-Gluconic acid => 2-Dehydro-3-deoxy-D-gluconate. Reaction R01538. No gene is listed for this step.
Step 2: 2-Dehydro-3-deoxy-D-gluconate => 2-Dehydro-3-deoxy-6-phospho-D-gluconate. ATP + 2-Dehydro-3-deoxy-D-gluconate <=> ADP + 2-Dehydro-3-deoxy-6-phospho-D-gluconate (R01541, EC 2.7.1.45). Catalysed by 2-dehydro-3-deoxygluconokinase: MBOE_39160.
Step 3: 2-Dehydro-3-deoxy-6-phospho-D-gluconate <=> D-Glyceraldehyde 3-phosphate + Pyruvate (R05605, EC 4.1.2.14). Catalysed by 2-dehydro-3-deoxyphosphogluconate aldolase / (4S)-4-hydroxy-2-oxoglutarate aldolase: eda (MBOE_39130).
Step 4: D-Glyceraldehyde 3-phosphate <=> 3-Phospho-D-glyceroyl phosphate. Reaction R01061 (MBOE_16240, gapA), as in step 6 of reaction sequence 2.
Step 5: 3-Phospho-D-glyceroyl phosphate <=> 3-Phospho-D-glycerate. Reaction R01512 (pgk), as in step 7 of reaction sequence 2.

Further reactions
  Acetyl-CoA => Malonyl-CoA. ATP + Acetyl-CoA + HCO3- <=> ADP + Orthophosphate + Malonyl-CoA (R00742, EC 6.4.1.2). Catalysed by acetyl-CoA carboxylase biotin carboxyl carrier protein: MBOE_55410; acetyl-CoA/propionyl-CoA/long-chain acyl-CoA carboxylase, biotin carboxylase, biotin carboxyl carrier protein: MBOE_56280; acetyl-CoA/propionyl-CoA carboxylase carboxyl transferase subunit: MBOE_35980.
  3-Hydroxypropionyl-CoA => Propenoyl-CoA. 3-Hydroxypropionyl-CoA <=> Propenoyl-CoA + H2O (R03045, EC 4.2.1.17). Catalysed by 3-hydroxyacyl-CoA dehydrogenase / enoyl-CoA hydratase / 3-hydroxybutyryl-CoA epimerase: MBOE_21990, MBOE_57950.
  2-Methylfumaryl-CoA <=> 3-Methylfumaryl-CoA (R09283, EC 5.4.1.3). Catalysed by 2-methylfumaryl-CoA isomerase: MBOE_50690.
  Crotonoyl-CoA <=> (S)-3-Hydroxybutanoyl-CoA. (S)-3-Hydroxybutanoyl-CoA <=> Crotonoyl-CoA + H2O (R03026, EC 4.2.1.17). Catalysed by 3-hydroxyacyl-CoA dehydrogenase / enoyl-CoA hydratase / 3-hydroxybutyryl-CoA epimerase: MBOE_21990, MBOE_57950.
  (S)-3-Hydroxybutanoyl-CoA <=> Acetoacetyl-CoA. (S)-3-Hydroxybutanoyl-CoA + NAD+ <=> Acetoacetyl-CoA + NADH + H+ (R01975, EC 1.1.1.35). Catalysed by 3-hydroxyacyl-CoA dehydrogenase / enoyl-CoA hydratase / 3-hydroxybutyryl-CoA epimerase: MBOE_21990, MBOE_57950.
  Acetoacetyl-CoA <=> Acetyl-CoA. 2 Acetyl-CoA <=> CoA + Acetoacetyl-CoA (R00238, EC 2.3.1.16, 2.3.1.9). Catalysed by acetyl-CoA C-acetyltransferase: MBOE_03770, MBOE_04330, MBOE_04580, MBOE_15500, MBOE_21980, MBOE_23460, MBOE_24300, MBOE_26810, MBOE_30540, atoB (MBOE_31180), MBOE_37600, MBOE_40800, MBOE_53060, MBOE_53190, MBOE_57960, MBOE_59140, MBOE_59440.
  (2S)-Ethylmalonyl-CoA <=> (2R)-Ethylmalonyl-CoA (R09979, EC 5.1.99.1). Catalysed by methylmalonyl-CoA/ethylmalonyl-CoA epimerase: mce.
  Hydrogen peroxide => Oxygen. 2 Hydrogen peroxide <=> Oxygen + 2 H2O (R00009, EC 1.11.1.6). Catalysed by catalase: MBOE_45810, katA_1 (MBOE_54310), katA_2 (MBOE_59910).
  Glycine => L-Serine. 5,10-Methylenetetrahydrofolate + Glycine + H2O <=> Tetrahydrofolate + L-Serine (R00945, EC 2.1.2.1). Catalysed by glycine hydroxymethyltransferase: glyA2 (MBOE_18440), glyA (MBOE_27060).
  (S)-Malate <=> Pyruvate. (S)-Malate + NAD+ <=> Pyruvate + CO2 + NADH + H+ (R00214, EC 1.1.1.38). Catalysed by malate dehydrogenase (oxaloacetate-decarboxylating): MBOE_29010.
  5,10-Methylenetetrahydromethanopterin => 5-Methyl-5,6,7,8-tetrahydromethanopterin. 5,10-Methylenetetrahydromethanopterin + Reduced coenzyme F420 <=> 5-Methyl-5,6,7,8-tetrahydromethanopterin + Coenzyme F420 (R04464, EC 1.5.98.2). Catalysed by 5,10-methylenetetrahydromethanopterin reductase: MBOE_17960, MBOE_50810.
  Acetate => Acetyl-CoA. ATP + Acetate + CoA <=> AMP + Diphosphate + Acetyl-CoA (R00235, EC 6.2.1.1). Catalysed by acetyl-CoA synthetase: MBOE_06270, MBOE_22930, MBOE_57970.
  10-Formyltetrahydrofolate => 5,10-Methenyltetrahydrofolate. 5,10-Methenyltetrahydrofolate + H2O <=> 10-Formyltetrahydrofolate + H+ (R01655, EC 3.5.4.9). Catalysed by methylenetetrahydrofolate dehydrogenase (NADP+) / methenyltetrahydrofolate cyclohydrolase: folD (MBOE_57600).
  5,10-Methenyltetrahydrofolate => 5,10-Methylenetetrahydrofolate. 5,10-Methylenetetrahydrofolate + NADP+ <=> 5,10-Methenyltetrahydrofolate + NADPH (R01220, EC 1.5.1.5). Catalysed by methylenetetrahydrofolate dehydrogenase (NADP+) / methenyltetrahydrofolate cyclohydrolase: folD.
  Propanoyl-CoA => Propenoyl-CoA. Propanoyl-CoA + Oxygen <=> Propenoyl-CoA + Hydrogen peroxide (R12356, EC 1.3.3.6). Catalysed by acyl-CoA oxidase: MBOE_34970.
  3-Oxopropanoate => Acetyl-CoA. 3-Oxopropanoate + CoA + NAD+ <=> Acetyl-CoA + CO2 + NADH + H+ (R00705, EC 1.2.1.18, 1.2.1.27). Catalysed by malonate-semialdehyde dehydrogenase (acetylating) / methylmalonate-semialdehyde dehydrogenase: mmsA_1 (MBOE_50870), mmsA_2 (MBOE_61420).
  3-Oxopropanoate => Acetyl-CoA. 3-Oxopropanoate + CoA + NADP+ <=> Acetyl-CoA + CO2 + NADPH + H+ (R00706, EC 1.2.1.18). Catalysed by malonate-semialdehyde dehydrogenase (acetylating) / methylmalonate-semialdehyde dehydrogenase: mmsA_1, mmsA_2.
  O-Acetyl-L-serine + Hydrogen sulfide => L-Cysteine. O-Acetyl-L-serine + Hydrogen sulfide <=> L-Cysteine + Acetate (R00897, EC 2.5.1.47). Catalysed by cysteine synthase: MBOE_06490.
  D-Ribose 5-phosphate <=> 5-Phospho-alpha-D-ribose 1-diphosphate. ATP + D-Ribose 5-phosphate <=> AMP + 5-Phospho-alpha-D-ribose 1-diphosphate (R01049, EC 2.7.6.1). Catalysed by ribose-phosphate pyrophosphokinase: prs (MBOE_25410).
  2-Oxoglutarate <=> L-Glutamate. L-Glutamate + NADP+ + H2O <=> 2-Oxoglutarate + Ammonia + NADPH + H+ (R00248, EC 1.4.1.3). Catalysed by glutamate dehydrogenase (NAD(P)+): gdhA (MBOE_26690).
  Pyruvate => Acetyl-CoA. Pyruvate + CoA + NAD+ <=> Acetyl-CoA + CO2 + NADH + H+ (R00209, EC 1.2.1.104). Catalysed by pyruvate dehydrogenase E1 component: aceE (MBOE_36040); dihydrolipoyl dehydrogenase: lpdA, pdhD; pyruvate dehydrogenase E2 component (dihydrolipoyllysine-residue acetyltransferase): MBOE_36450.
  Butanoyl-CoA => Crotonoyl-CoA. Butanoyl-CoA + FAD <=> FADH2 + Crotonoyl-CoA (R01175, EC 1.3.3.6). Catalysed by acyl-CoA oxidase: MBOE_34970.
  (S)-3-Hydroxybutanoyl-CoA <=> Acetoacetyl-CoA. (S)-3-Hydroxybutanoyl-CoA + NADP+ <=> Acetoacetyl-CoA + NADPH + H+ (R01976, EC 1.1.1.157). Catalysed by 3-hydroxybutyryl-CoA dehydrogenase: MBOE_02710, MBOE_13290.
  2-Oxoglutarate => Succinyl-CoA. 2-Oxoglutarate + CoA + NAD+ <=> Succinyl-CoA + CO2 + NADH + H+ (R08549, EC 1.2.1.105). Catalysed by dihydrolipoyl dehydrogenase: lpdA, pdhD; multifunctional 2-oxoglutarate metabolism enzyme: kgd.
  alpha-D-Glucose 6-phosphate <=> beta-D-Fructose 6-phosphate (R02740, EC 5.3.1.9). Catalysed by glucose-6-phosphate isomerase: pgi.
  L-Serine => Ammonia + Pyruvate. L-Serine <=> Pyruvate + Ammonia (R00220, EC 4.3.1.17, 4.3.1.19). Catalysed by L-serine dehydratase: sdaA (MBOE_18450); threonine dehydratase: ilvA_1 (MBOE_23990), MBOE_41350, ilvA_2 (MBOE_44530).
  D-Gluconic acid => 6-Phospho-D-gluconate. ATP + D-Gluconic acid <=> ADP + 6-Phospho-D-gluconate (R01737, EC 2.7.1.12). Catalysed by gluconokinase: aroK_1 (MBOE_43500).
  Formaldehyde => Formate. S-(Hydroxymethyl)glutathione + NAD+ <=> S-Formylglutathione + NADH + H+ (R06983, EC 1.1.1.284). Catalysed by S-(hydroxymethyl)glutathione dehydrogenase / alcohol dehydrogenase: MBOE_01310, MBOE_13820, MBOE_20890.
  Formamide => Formate + Ammonia. Formamide + H2O <=> Formate + Ammonia (R00524, EC 3.5.1.49). Catalysed by formamidase: MBOE_35430.

This pathway is Carbon metabolism - Mycolicibacterium boenickei.
KEGG pathway mbok01200
Class: Pathway map

Carbon metabolism is the most basic aspect of life. This map presents an overall view of central carbon metabolism, where the number of carbons is shown for each compound denoted by a circle, excluding a cofactor (CoA, CoM, THF, or THMPT) that is replaced by an asterisk. The map contains carbon utilization pathways of glycolysis (map00010), pentose phosphate pathway (map00030), and citrate cycle (map00020), and six known carbon fixation pathways (map00710 and map00720) as well as some pathways of methane metabolism (map00680). The six carbon fixation pathways are: (1) reductive pentose phosphate cycle (Calvin cycle) in plants and cyanobacteria that perform oxygenic photosynthesis, (2) reductive citrate cycle in photosynthetic green sulfur bacteria and some chemolithoautotrophs, (3) 3-hydroxypropionate bi-cycle in photosynthetic green nonsulfur bacteria, two variants of 4-hydroxybutyrate pathways in Crenarchaeota called (4) hydroxypropionate-hydroxybutyrate cycle and (5) dicarboxylate-hydroxybutyrate cycle, and (6) reductive acetyl-CoA pathway in methanogenic bacteria.

Modules complete in this genome
  Serine biosynthesis, glycerate-3P => serine (M00020)
  Citrate cycle, first carbon oxidation, oxaloacetate => 2-oxoglutarate (M00010)
  Citrate cycle, second carbon oxidation, 2-oxoglutarate => oxaloacetate (M00011)
  Glyoxylate cycle (M00012)
  Glycolysis, core module involving three-carbon compounds (M00002)
  Pentose phosphate pathway (Pentose phosphate cycle) (M00004)
  PRPP biosynthesis, ribose-5P => PRPP (M00005)
  Pentose phosphate pathway, oxidative phase, glucose-6P => ribulose-5P (M00006)
  Glycolysis (Embden-Meyerhof pathway), glucose => pyruvate (M00001)
  Pentose phosphate pathway, non-oxidative phase, fructose-6P => ribose-5P (M00007)
  Citrate cycle (TCA cycle, Krebs cycle) (M00009)
  Propanoyl-CoA metabolism, propanoyl-CoA => succinyl-CoA (M00741)
  Glycine cleavage system (M00621)
  Phosphate acetyltransferase-acetate kinase pathway, acetyl-CoA => acetate (M00579)
  CAM (Crassulacean acid metabolism), dark (M00168)
  Pyruvate oxidation, pyruvate => acetyl-CoA (M00307)
  Methylcitrate cycle (M00982)
